Pathway: Arginine biosynthesis - Geobacillus sp. WCH70
KEGG pathway gwc00220
Organism: Geobacillus sp. WCH70 (Prokaryotes > Bacteria > Bacilli > Geobacillus)
Genes are placed on KEGG's reference pathway by orthology. The organism may not use every step.
Class: Metabolism > Amino acid metabolism

Ornithine biosynthesis, glutamate => ornithine (module M00028, complete in this genome):
1. L-Glutamate => N-Acetyl-L-glutamate. Acetyl-CoA + L-Glutamate <=> CoA + N-Acetyl-L-glutamate (R00259, EC 2.3.1.1). Catalysed by glutamate N-acetyltransferase / amino-acid N-acetyltransferase: GWCH70_0737.
2. N-Acetyl-L-glutamate => N-Acetyl-L-glutamate 5-phosphate. ATP + N-Acetyl-L-glutamate <=> ADP + N-Acetyl-L-glutamate 5-phosphate (R02649, EC 2.7.2.8). Catalysed by acetylglutamate kinase: GWCH70_0738.
3. N-Acetyl-L-glutamate 5-phosphate => N-Acetyl-L-glutamate 5-semialdehyde. N-Acetyl-L-glutamate 5-semialdehyde + Orthophosphate + NADP+ <=> N-Acetyl-L-glutamate 5-phosphate + NADPH + H+ (R03443, EC 1.2.1.38). Catalysed by N-acetyl-gamma-glutamyl-phosphate reductase: GWCH70_0736.
4. N-Acetyl-L-glutamate 5-semialdehyde => N-Acetylornithine. N-Acetylornithine + 2-Oxoglutarate <=> N-Acetyl-L-glutamate 5-semialdehyde + L-Glutamate (R02283, EC 2.6.1.11). Catalysed by acetylornithine/N-succinyldiaminopimelate aminotransferase: GWCH70_0739.
5. N-Acetylornithine <=> L-Ornithine. N-Acetylornithine + L-Glutamate <=> L-Ornithine + N-Acetyl-L-glutamate (R02282, EC 2.3.1.35). Catalysed by glutamate N-acetyltransferase / amino-acid N-acetyltransferase: GWCH70_0737.

Arginine biosynthesis, ornithine => arginine (module M00844, complete in this genome):
1. Carbamoyl phosphate + L-Ornithine => L-Citrulline. Carbamoyl phosphate + L-Ornithine <=> Orthophosphate + L-Citrulline (R01398, EC 2.1.3.3). Catalysed by ornithine carbamoyltransferase: GWCH70_0742.
2. L-Citrulline + L-Aspartate => N-(L-Arginino)succinate. ATP + L-Citrulline + L-Aspartate <=> AMP + Diphosphate + N-(L-Arginino)succinate (R01954, EC 6.3.4.5). Catalysed by argininosuccinate synthase: GWCH70_2703.
3. N-(L-Arginino)succinate => L-Arginine + Fumarate. N-(L-Arginino)succinate <=> Fumarate + L-Arginine (R01086, EC 4.3.2.1). Catalysed by argininosuccinate lyase: GWCH70_2702.

Ornithine-ammonia cycle (module M00978, partly present):
1. Ammonia => L-Glutamine. ATP + L-Glutamate + Ammonia <=> ADP + Orthophosphate + L-Glutamine (R00253, EC 6.3.1.2). Catalysed by glutamine synthetase: GWCH70_1235.
2. L-Glutamine => Carbamoyl phosphate. 2 ATP + L-Glutamine + HCO3- + H2O <=> 2 ADP + Orthophosphate + L-Glutamate + Carbamoyl phosphate (R00575, EC 6.3.5.5). Catalysed by carbamoyl-phosphate synthase large subunit: GWCH70_0741, GWCH70_1047, GWCH70_3255; carbamoyl-phosphate synthase small subunit: GWCH70_0740, GWCH70_1046.
3. Carbamoyl phosphate => L-Citrulline. Reaction R01398 (GWCH70_0742), as in step 1 of module M00844.
4. L-Citrulline => N-(L-Arginino)succinate. Reaction R01954 (GWCH70_2703), as in step 2 of module M00844.
5. N-(L-Arginino)succinate => L-Arginine. Reaction R01086 (GWCH70_2702), as in step 3 of module M00844.
6. L-Arginine => CO2 + Ammonia. Reaction R13308. No gene is listed for this step.

Further reactions:
- L-Arginine => L-Ornithine + Urea. L-Arginine + H2O <=> L-Ornithine + Urea (R00551, EC 3.5.3.1). Catalysed by arginase: GWCH70_0153.
- L-Glutamate <=> Ammonia. L-Glutamate + NAD+ + H2O <=> 2-Oxoglutarate + Ammonia + NADH + H+ (R00243, EC 1.4.1.2). Catalysed by glutamate dehydrogenase: GWCH70_2183, GWCH70_0811.
- L-Glutamine => Ammonia. L-Glutamine + H2O <=> L-Glutamate + Ammonia (R00256, EC 3.5.1.2, 6.3.5.5). Catalysed by glutaminase: GWCH70_2044; carbamoyl-phosphate synthase large subunit: GWCH70_0741, GWCH70_1047, GWCH70_3255; carbamoyl-phosphate synthase small subunit: GWCH70_0740, GWCH70_1046; phosphoribosylformylglycinamidine synthase subunit PurQ / glutaminase: GWCH70_0258.
- 2-Oxoglutarate => L-Glutamate. L-Aspartate + 2-Oxoglutarate <=> Oxaloacetate + L-Glutamate (R00355, EC 2.6.1.1). Catalysed by aspartate aminotransferase: GWCH70_2112.

Modules complete in this genome:
- Ornithine biosynthesis, glutamate => ornithine (M00028)
- Arginine biosynthesis, ornithine => arginine (M00844)
